# Cardiolipin Biosynthesis CL(a-13:0/i-12:0/i-16:0/a-21:0)[rac] (SMP0430816)

Organism: Mus musculus
Category: Metabolite Pathway / Metabolic

## Summary
Cardiolipin (CL) is an important component of the inner mitochondrial membrane where it constitutes about 20% of the total lipid composition. It is essential for the optimal function of numerous enzymes that are involved in mitochondrial energy metabolism (Wikipedia). Cardiolipin biosynthesis occurs mainly in the mitochondria, but there also exists an alternative synthesis route for CDP-diacylglycerol that takes place in the endoplasmic reticulum. This second route may supplement this pathway. All membrane-localized enzymes are coloured dark green in the image. First, dihydroxyacetone phosphate (or glycerone phosphate) from glycolysis is used by the cytosolic enzyme glycerol-3-phosphate dehydrogenase [NAD(+)] to synthesize sn-glycerol 3-phosphate. Second, the mitochondrial outer membrane enzyme glycerol-3-phosphate acyltransferase esterifies an acyl-group to the sn-1 position of sn-glycerol 3-phosphate to form 1-acyl-sn-glycerol 3-phosphate (lysophosphatidic acid or LPA). Third, the enzyme 1-acyl-sn-glycerol-3-phosphate acyltransferase converts LPA into phosphatidic acid (PA or 1,2-diacyl-sn-glycerol 3-phosphate) by esterifying an acyl-group to the sn-2 position of the glycerol backbone. PA is then transferred to the inner mitochondrial membrane to continue cardiolipin synthesis. Fourth, magnesium-dependent phosphatidate cytidylyltransferase catalyzes the conversion of PA into CDP-diacylglycerol. Fifth, CDP-diacylglycerol--glycerol-3-phosphate 3-phosphatidyltransferase synthesizes phosphatidylglycerophosphate (PGP). Sixth, phosphatidylglycerophosphatase and protein-tyrosine phosphatase dephosphorylates PGP to form phosphatidylglycerol (PG). Last, cardiolipin synthase catalyzes the synthesis of cardiolipin by transferring a phosphatidyl group from a second CDP-diacylglycerol to PG. It requires a divalent metal cation cofactor.

## References
PMID 3027100, PMID 3755721, PMID 3015943, PMID 1721057, PMID 16682971, PMID 16141072